AGORA 1.03 Bacteroides ovatus SD CMC 3f: Bile acid metabolism
Organism: Bacteroides ovatus SD CMC 3f
7 reactions and 2 genes.

- Cholate + NAD+ <=> 3alpha,12alpha-Dihydroxy-7-oxo-5beta-cholanate + H+ + NADH in the cytosol. 7-alpha-hydroxysteroid dehydrogenase, encoded by 702443.3.peg.1391.
- glycochenodeoxycholate + H2O => chenodeoxycholate + Glycine + H+ in the extracellular space. Glycochenodeoxycholate hydrolysis by bile salt hydrolase (EC 3.5.1.24), encoded by 702443.3.peg.1515.
- chenodeoxycholate [extracellular space] + NAD+ [cytosol] <=> 7-Dehydrochenodeoxycholate [extracellular space] + H+ [cytosol] + NADH [cytosol]. 7-alpha hydroxysteroid dehydrogenase, NAD+ dependent, chenodeoxycholate specific, encoded by 702443.3.peg.1391.
- glycocholate + H2O => Cholate + Glycine + H+ in the extracellular space. Glycocholate hydrolysis by bile salt hydrolase (EC 3.5.1.24), encoded by 702443.3.peg.1515.
- Cholate [extracellular space] + NAD+ [cytosol] <=> 3alpha,12alpha-Dihydroxy-7-oxo-5beta-cholanate [extracellular space] + H+ [cytosol] + NADH [cytosol]. 7-alpha hydroxysteroid dehydrogenase, NAD+ dependent, cholate specific, encoded by 702443.3.peg.1391.
- H2O + taurochenodeoxycholate => chenodeoxycholate + H+ + Taurine in the extracellular space. Taurochenodeoxycholate hydrolysis by bile salt hydrolase (EC 3.5.1.24, EC 3.5.1.74), encoded by 702443.3.peg.1515.
- H2O + taurocholate => Cholate + H+ + Taurine in the extracellular space. Taurocholate hydrolysis by bile salt hydrolase (EC 3.5.1.24), encoded by 702443.3.peg.1515.

Genes: 702443.3.peg.1391, 702443.3.peg.1515